Pathway: Butanoate metabolism - Listeria monocytogenes SLCC2755 (serotype 1/2b)
KEGG pathway lmw00650
Organism: Listeria monocytogenes SLCC2755 (serotype 1/2b) (Prokaryotes > Bacteria > Bacilli > Listeria)
Genes are placed on KEGG's reference pathway by orthology. The organism may not use every step.
Class: Metabolism > Carbohydrate metabolism

## GABA (gamma-Aminobutyrate) shunt (module M00027, partly present)
(1) L-Glutamate => 4-Aminobutanoate. L-Glutamate <=> 4-Aminobutanoate + CO2 (R00261, EC 4.1.1.15). Catalysed by glutamate decarboxylase: LMOSLCC2755_0452, gadG (LMOSLCC2755_2368), gadB (LMOSLCC2755_2437).
(2) 4-Aminobutanoate <=> Succinate semialdehyde. Reaction R01648 or R10178. No gene is listed for this step.
(3) Succinate semialdehyde => Succinate. Succinate semialdehyde + NAD+ + H2O <=> Succinate + NADH + H+ (R00713, EC 1.2.1.16). Catalysed by succinate-semialdehyde dehydrogenase / glutarate-semialdehyde dehydrogenase: gabD (LMOSLCC2755_0914). Alternatively: Succinate semialdehyde + NADP+ + H2O <=> Succinate + NADPH + H+ (R00714, EC 1.2.1.16, 1.2.1.79). Catalysed by succinate-semialdehyde dehydrogenase / glutarate-semialdehyde dehydrogenase: gabD.

## Further reactions
* Acetyl-CoA <=> Acetoacetyl-CoA. 2 Acetyl-CoA <=> CoA + Acetoacetyl-CoA (R00238, EC 2.3.1.9). Catalysed by acetyl-CoA C-acetyltransferase: LMOSLCC2755_1419.
* Acetoacetyl-CoA + Acetyl-CoA => (S)-3-Hydroxy-3-methylglutaryl-CoA. (S)-3-Hydroxy-3-methylglutaryl-CoA + CoA <=> Acetyl-CoA + H2O + Acetoacetyl-CoA (R01978, EC 2.3.3.10). Catalysed by hydroxymethylglutaryl-CoA synthase: mvaS (LMOSLCC2755_1420).
* Pyruvate => Acetyl-CoA. Acetyl-CoA + Formate <=> CoA + Pyruvate (R00212, EC 2.3.1.54). Catalysed by formate C-acetyltransferase: LMOSLCC2755_1977, pflB (LMOSLCC2755_1410).
* Pyruvate => (S)-2-Acetolactate. (S)-2-Acetolactate + CO2 <=> 2 Pyruvate (R00226, EC 2.2.1.6). Catalysed by acetolactate synthase I/II/III large subunit: ilvB (LMOSLCC2755_2037), alsS (LMOSLCC2755_2059); acetolactate synthase I/III small subunit: ilvN (LMOSLCC2755_2038).
* (S)-2-Acetolactate => (R)-Acetoin. (S)-2-Acetolactate <=> (R)-Acetoin + CO2 (R02948, EC 4.1.1.5). Catalysed by acetolactate decarboxylase: LMOSLCC2755_2045.
* Pyruvate => Acetyl-CoA. 2 Reduced ferredoxin + Acetyl-CoA + CO2 + 2 H+ <=> 2 Oxidized ferredoxin + Pyruvate + CoA (R01196, EC 1.2.7.1). Catalysed by pyruvate-ferredoxin/flavodoxin oxidoreductase: LMOSLCC2755_0827.
* Butanal => Butanoyl-CoA. Butanal + CoA + NAD+ <=> Butanoyl-CoA + NADH + H+ (R01172, EC 1.2.1.10). Catalysed by acetaldehyde dehydrogenase (acetylating): eutE (LMOSLCC2755_1172); acetaldehyde dehydrogenase / alcohol dehydrogenase: adhE (LMOSLCC2755_1644).
* Butanoyl-CoA <=> Butanoylphosphate. Butanoyl-CoA + Orthophosphate <=> CoA + Butanoylphosphate (R01174, EC 2.3.1.19). Catalysed by phosphate butyryltransferase: LMOSLCC2755_1371.
* Butanoic acid <=> Butanoylphosphate. ATP + Butanoic acid <=> ADP + Butanoylphosphate (R01688, EC 2.7.2.7). Catalysed by butyrate kinase: buk (LMOSLCC2755_1372).
